One subsystem of AGORA2 Staphylococcus aureus M1253, a genome-scale metabolic model of Staphylococcus aureus M1253, version 2.01: 9 reactions and 6 genes.

reaction | equation | compartment | EC | gene rule | PMID
6-phospho-beta-galactosidase | H2O + Lactose 6-phosphate <-> 6-Phospho-D-galactose + D-glucose | cytosol | 3.2.1.85 | - | -
6-phospho-beta-galactosidase | H2O + Lactose 6-phosphate <-> 6-Phospho-D-galactose + beta D-glucose | cytosol | 3.2.1.85 | U7E_RS05685 | -
galactose-6-phosphate isomerase | 6-Phospho-D-galactose <-> D-Tagatose 6-phosphate | cytosol | 5.3.1.26 | - | -
Galactitol-1-phosphate dehydrogenase | Galactitol 1-phosphate + NAD+ <-> H+ + NADH + D-Tagatose 6-phosphate | cytosol | 1.1.1.251 | U7E_RS09400 | -
Galactokinase | ATP + D-Galactose -> ADP + D-galactopyranose 1-phosphate + H+ | cytosol | 2.7.1.6 | - | -
UDPglucose-Hexose-1-Phosphate Uridylyltransferase | D-galactopyranose 1-phosphate + UDPglucose <-> D-Glucose 1-phosphate + UDP-D-galactose(2-) | cytosol | 2.7.7.12 | - | -
UTP-Glucose-1-Phosphate Uridylyltransferase | D-Glucose 1-phosphate + H+ + UTP <-> Diphosphate + UDPglucose | cytosol | 2.7.7.9 | U7E_RS07175 | -
UDPglucose 4-Epimerase | UDPglucose <-> UDP-D-galactose(2-) | cytosol | 5.1.3.2 | U7E_RS08805 or U7E_RS08980 | -
Tagatose-bisphosphate aldolase | D-Tagatose 1,6-biphosphate <-> Dihydroxyacetone phosphate + Glyceraldehyde 3-phosphate | cytosol | 4.1.2.40 | U7E_RS05700 | -

Genes: U7E_RS05685, U7E_RS07175, U7E_RS09400, U7E_RS05700, U7E_RS08805, U7E_RS08980

Subsystem: Galactose metabolism